One subsystem of 2014_06_23_model (marichards/methanococcus), a genome-scale metabolic model of an organism or community that the file does not name: 14 reactions and 16 genes.
The model file names no subsystems; reactions are grouped by the subsystem or pathway that their identifiers have in BiGG, VMH, KEGG or MetaCyc, so a group may be only a fragment of its pathway.

- 2-Phospho-D-glycerate <=> H2O + Phosphoenolpyruvate in the cytosol. 2-Phospho-D-glycerate hydro-lyase (EC 4.2.1.11), encoded by mmp0396.
- ATP + Pyruvate <=> ADP + Phosphoenolpyruvate in the cytosol. ATP:pyruvate O2-phosphotransferase (EC 2.7.1.40), encoded by mmp1605.
- H + Pyruvate + TPP => CO2 + 2-Hydroxyethyl-ThPP in the cytosol. pyruvate:thiamin diphosphate acetaldehydetransferase (EC 1.2.4.1, 2.2.1.6, 4.1.1.1), encoded by mmp0651 and mmp0650.
- H + CoA + Acetate + ATP => Acetyl-CoA + PPi + AMP in the cytosol. Acetate:CoA ligase (AMP-forming) (EC 6.2.1.1), encoded by mmp0148 or mmp1274.
- NAD + Ethanol <=> H + NADH + Acetaldehyde in the cytosol. Ethanol:NAD+ oxidoreductase (EC 1.1.1.1, 1.1.1.71), encoded by mmp0802.
- 2-Phospho-D-glycerate <=> 3-Phosphoglycerate in the cytosol. 2-Phospho-D-glycerate 2,3-phosphomutase (EC 5.4.2.1, 5.4.2.11, 5.4.2.12), encoded by mmp0598 or mmp01439 or mmp0112.
- H + ATP + 3-Phosphoglycerate <=> ADP + 1_3-Bisphospho-D-glycerate in the cytosol. ATP:3-phospho-D-glycerate 1-phosphotransferase (EC 2.7.2.3), encoded by mmp1532.
- NADPH + 1_3-Bisphospho-D-glycerate => NADP + Phosphate + Glyceraldehyde3-phosphate in the cytosol. D-Glyceraldehyde-3-phosphate:NADP+ oxidoreductase(phosphorylating) (EC 1.2.1.13, 1.2.1.59), encoded by mmp0325.
- H2O + Glyceraldehyde3-phosphate + Oxidizedferredoxin => 3 H + 3-Phosphoglycerate + Reducedferredoxin in the cytosol. D-glyceraldehyde-3-phosphate:ferredoxin oxidoreductase (EC 1.2.7.5, 1.2.7.6), encoded by mmp0945. Closed in the default model.
- NADP + Phosphate + Glyceraldehyde3-phosphate <=> NADPH + 1_3-Bisphospho-D-glycerate in the cytosol. D-Glyceraldehyde-3-phosphate:NAD+ oxidoreductase(phosphorylating) (EC 1.2.1.12, 1.2.1.59), encoded by mmp0325.
- Glyceraldehyde3-phosphate <=> Glycerone-phosphate in the cytosol. D-Glyceraldehyde-3-phosphate ketol-isomerase (EC 5.3.1.1), encoded by mmp0687.
- D-glucose-6-phosphate <=> beta-D-Glucose_6-phosphate in the cytosol. alpha-D-Glucose 6-phosphate ketol-isomerase (EC 5.1.3.15, 5.3.1.9), encoded by mmp1295.
- beta-D-Glucose_6-phosphate <=> D-fructose-6-phosphate in the cytosol. beta-D-Glucose 6-phosphate ketol-isomerase (EC 5.3.1.9), encoded by mmp1295.
- CoA + Acetate + ATP => Acetyl-CoA + Phosphate + ADP in the cytosol. Acetate:CoA ligase (ADP-forming) (EC 6.2.1.13), encoded by mmp0253.

Genes: mmp0396, mmp0945, mmp1295, mmp0325, mmp0651, mmp0650, mmp0148, mmp1274, mmp0802, mmp0598, mmp01439, mmp0112, mmp1605, mmp1532, mmp0687, mmp0253

Subsystem: Glycolysis / Gluconeogenesis